Steroid biosynthesis in Lactiplantibacillus plantarum
Subsystem of Lactobacillus plantarum strain Nizo2806 (Tjmoutinho/Lactobacillus), a genome-scale metabolic model of Lactiplantibacillus plantarum. It holds 3 reactions and 1 gene.
The model file names no subsystems; reactions are grouped by the subsystem or pathway that their identifiers have in BiGG, VMH, KEGG or MetaCyc, so a group may be only a fragment of its pathway.

1. rxn07312, EC 2.1.1.41
   S-Adenosyl-L-methionine + Cycloartenol ⇌ S-Adenosyl-homocysteine + H+ + 24-Methylenecycloartanol  (cytosol)
   Genes: 1590_._218_._peg_._377

2. S-Adenosyl-L-methionine:zymosterol C-methyltransferase, EC 2.1.1.41
   S-Adenosyl-L-methionine + Zymosterol ⇌ S-Adenosyl-homocysteine + H+ + Fecosterol  (cytosol)
   Genes: 1590_._218_._peg_._377

3. (S)-2,3-Epoxysqualene mutase (cyclizing, lanosterol-forming), EC 5.4.99.7
   Lanosterol → Squalene 2,3-oxide  (cytosol)